Ribosome biogenesis in eukaryotes - Stutzerimonas stutzeri DSM 10701
KEGG pathway psj03008
Organism: Stutzerimonas stutzeri DSM 10701 (Prokaryotes > Bacteria > other Gammaproteobacteria > Stutzerimonas)
Projected from a reference pathway through KEGG orthologs, so not all of it need apply to this organism.
Class: Genetic Information Processing > Translation

Ribosomes are the cellular factories responsible for making proteins. In eukaryotes, ribosome biogenesis involves the production and correct assembly of four rRNAs and about 80 ribosomal proteins. It requires hundreds of factors not present in the mature particle. In the absence of these proteins, ribosome biogenesis is stalled and cell growth is terminated even under optimal growth conditions. The primary pre-rRNA transcript is assembled into the 90S pre-ribosome, which contains both 40S and 60S assembly factors. Within this complex, the pre-rRNA is cleaved. pre-60S ribosomes are subjected to several sequential processing steps in the nucleoplasm involving numerous assembly intermediates before it is exported to the cytoplasm and matured into the 60S ribosomal subunit. The pre-40S ribosome is matured to the small ribosomal subunit in the cytoplasm by cleavage.

## Genes
- rnc (PSJM300_04805): ribonuclease III [K03685; EC 3.1.26.3]
- PSJM300_17265: oligoribonuclease [K13288; EC 3.1.-.-]
- PSJM300_03480: serine kinase [K07178; EC 2.7.11.1]
